One subsystem of Gut microbiome atlas model msp_1747, a genome-scale metabolic model of Faecalicatena fissicatena (metagenomic species pangenome msp_1747): 7 reactions.
The model file names no subsystems; reactions are grouped by the subsystem or pathway that their identifiers have in BiGG, VMH, KEGG or MetaCyc, so a group may be only a fragment of its pathway.

reaction | equation | compartment | EC | gene rule | PMID
Carbonic acid hydro-lyase | H+ + H2CO3 ⇌ H2O + CO2 | cytosol | 4.2.1.1 | - | -
Ammonia:(acceptor) oxidoreductase | NADH + 2 H+ + Hydroxylamine → H2O + NAD + NH3 | cytosol | 1.7.1.10, 1.7.99.1 | - | -
Nitrile aminohydrolase | 2 H2O + R-CN ⇌ NH3 + Carboxylic acid | cytosol | 3.5.5.1, 3.5.5.2, 3.5.5.5, 3.5.5.7 | - | -
ATP:carbamate phosphotransferase | ADP + Carbamoylphosphate → ATP + H+ + Carbamate | cytosol | 2.7.2.2 | - | -
reduced ferredoxin:dinitrogen oxidoreductase (ATP-hydrolysing) | 16 H2O + 16 ATP + N2 + 8 Reducedferredoxin ⇌ 16 ADP + 16 Phosphate + 2 NH3 + 6 H+ + 8 Oxidizedferredoxin + H2 | cytosol | 1.18.6.1 | - | -
ammonium-hydroxide:NADP+ oxidoreductase | H2O + 3 NAD + NH4OH → 3 NADH + 3 H+ + Nitrite | cytosol | 1.7.1.4 | - | -
Ammonia:ferredoxin oxidoreductase | 8 H+ + Nitrite + 6 Reducedferredoxin → 2 H2O + NH3 + 6 Oxidizedferredoxin | cytosol | 1.7.7.1 | - | -

Subsystem: Nitrogen metabolism